Pathway: Sulfur relay system - Buchnera aphidicola Ua (Uroleucon ambrosiae)
KEGG pathway buh04122
Organism: Buchnera aphidicola Ua (Uroleucon ambrosiae) (Prokaryotes > Bacteria > Enterobacteria > Buchnera)
Genes are placed on KEGG's reference pathway by orthology. The organism may not use every step.
Class: Genetic Information Processing > Folding, sorting and degradation

[Interactions and regulation (reference wiring, genes placed by orthology)]
* Key: -> activation, -| inhibition, => induced expression, =| repressed expression, --- binding, -+- dissociation, ..> indirect effect, -/- lost interaction, ... state change.
* iscS -> sirA
* sirA -> yheN
* yheN -> yheM; yccK
* yccK -> mnmA (binding/association)
* yheL -> yheM

[Genes]
* iscS (BUAMB_574): cysteine desulfurase [K04487; EC 2.8.1.7]
* sirA (BUAMB_422): sulfur transfer protein SirA [K04085; EC 2.8.1.-]
* yheL (BUAMB_505): sulfur transfer complex subunit TusB [K07237]
* yheM (BUAMB_506): sulfur relay protein TusC [K07236]
* yheN (BUAMB_507): sulfur transfer complex subunit TusD [K07235; EC 2.8.1.-]
* yccK (BUAMB_441): sulfur transfer protein [K11179; EC 2.8.1.-]
* mnmA (BUAMB_243): tRNA-specific 2-thiouridylase MnmA [K00566; EC 2.8.1.13]
